One subsystem of Path2Models BMID000000142445, a genome-scale metabolic model of Candidatus Moranella endobia PCVAL: 2 reactions and 2 genes.
The model assigns no subsystems; reactions are grouped by the KEGG pathway of their KEGG reaction, so a group may be only a fragment of its pathway. Arrows are two-way because the pipeline did not curate directions.

1. 2-(Nomega-L-arginino)succinate arginine-lyase (fumarate-forming), EC 4.3.2.1
   L-argininium(1+) + fumarate(2-) ⇌ (N(omega)-L-arginino)succinate(1-)  (intracellular)
   Genes: MPC_124

2. Carbamoyl-phosphate:L-ornithine carbamoyltransferase, EC 2.1.3.3
   H(+) + L-citrulline zwitterion + phosphate ⇌ L-ornithinium(1+) + carbamoyl phosphate(2-)  (intracellular)
   Genes: MPC_288

Genes: MPC_124, MPC_288

Subsystem: Arginine and proline metabolism